AGORA2 Escherichia coli P0302293 2, a genome-scale metabolic model of Escherichia coli P0302293 2: subsystems with one or two reactions

1. 3-Hydroxypropionyl-CoA hydro-lyase
   3-hydroxypropanoyl-CoA(4-) <=> Water + acryloyl-CoA(4-)  (cytosol)
   Genes: ECP03022932_RS11645 or ECP03022932_RS03705
Subsystem: Carbon fixation pathways in prokaryotes

1. 3-oxoadipyl-CoA thiolase, EC 2.3.1.174
   Coenzyme A + 3-Oxoadipyl-CoA => Acetyl-CoA + Succinyl-CoA  (cytosol)
Subsystem: Benzoate degradation

1. 4-Nitrophenyl phosphate phosphohydrolase, EC 3.1.3.1, 3.1.3.2, 3.1.3.41
   4-nitrophenyl phosphate(2-) + Water => proton + hydrogenphosphate + 4-Hydroxynitrobenzene, p-Nitrophenol  (cytosol)
   Genes: ECP03022932_RS21845
2. Acylamide aminohydrolase, EC 3.5.1.4
   Benzamide + Water => benzoate + Ammonium  (cytosol)
   Genes: ECP03022932_RS22685
Subsystem: Aminobenzoate degradation

1. Aminobutyraldehyde Dehydrogenase, EC 1.2.1.-, 1.2.1.19, 1.2.1.3
   4-Aminobutanal + Water + Nicotinamide adenine dinucleotide => 4-Aminobutanoate + 2 proton + Nicotinamide adenine dinucleotide - reduced  (cytosol)
   Genes: ECP03022932_RS16315
2. Aspartate 1-Decarboxylase, EC 4.1.1.11, 4.1.1.15
   L-aspartate + proton => beta-alanine + Carbon dioxide  (cytosol)
   Genes: 1116073.3.130.peg
Subsystem: Beta-alanine metabolism

1. Benzamide diffusion extracellular to periplasm
   Benzamide [extracellular space] <=> Benzamide [periplasm]
Subsystem: Transport, extracellular

1. isochorismatase, EC 3.3.2.1
   Water + Isochorismate => 2,3-Dihydro-2,3-dihydroxybenzoate + Pyruvate  (cytosol)
   Genes: ECP03022932_RS20920
2. 2,3-dihydro-2,3-dihydroxybenzoate dehydrogenase, EC 1.3.1.28
   2,3-Dihydro-2,3-dihydroxybenzoate + Nicotinamide adenine dinucleotide <=> 2,3-Dihydroxybenzoate + proton + Nicotinamide adenine dinucleotide - reduced  (cytosol)
   Genes: ECP03022932_RS20915
Subsystem: Biosynthesis of siderophore group nonribosomal peptides

1. Glucose-1-Phosphate Thymidylyltransferase, EC 2.7.7.24
   dTTP + D-Glucose 1-phosphate + proton => dTDP-glucose(2-) + Diphosphate  (cytosol)
   Genes: ECP03022932_RS21940 or ECP03022932_RS13040 or ECP03022932_RS04000
2. DTDPglucose 4, 6-Dehydratase, EC 4.2.1.46
   dTDP-glucose(2-) => dTDP-4-dehydro-6-deoxy-alpha-D-glucose(2-) + Water  (cytosol)
   Genes: ECP03022932_RS13030 or ECP03022932_RS13095 or ECP03022932_RS04005
Subsystem: Nucleotide sugar metabolism

1. B-galactosidase (Lactulose)
   Water + Lactulose => D-Fructose + D-Galactose  (cytosol)
   Genes: 1116073.3.3504_12.peg or 1116073.3.394_12.peg
Subsystem: Heparan sulfate degradation

1. glutamyl-tRNA reductase, EC 1.2.1.70
   L-Glutamyl-tRNA(Glu) + proton + Nicotinamide adenine dinucleotide phosphate - reduced => L-Glutamate 1-semialdehyde + Nicotinamide adenine dinucleotide phosphate + tRNA (Glu)  (cytosol)
   Genes: ECP03022932_RS17545
2. Glutamyl-tRNA synthetase, EC 6.1.1.17
   ATP + L-glutamate + tRNA (Glu) => AMP + L-Glutamyl-tRNA(Glu) + Diphosphate  (cytosol)
   Genes: ECP03022932_RS11425
Subsystem: tRNA Charging

1. Carboxylic Acid Dissociation, EC 4.2.1.1
   Carbon dioxide + Water <=> proton + Bicarbonate  (cytosol)
   Genes: ECP03022932_RS23280 or ECP03022932_RS22040
Subsystem: Miscellaneous

1. Isopentenyl-Diphosphate D-Isomerase, EC 5.3.3.2
   Isopentenyl diphosphate <=> Dimethylallyl diphosphate  (cytosol)
   Genes: ECP03022932_RS09135
Subsystem: Squalene and cholesterol synthesis

1. Inorganic Diphosphatase, EC 3.6.1.1
   Water + Diphosphate => proton + 2 hydrogenphosphate  (cytosol)
   Genes: ECP03022932_RS01765
Subsystem: Oxidative phosphorylation

1. RE1944, EC 2.3.1.65
   ATP + Lipoate <=> lipoyl-AMP(1-) + Diphosphate  (cytosol)
   Genes: ECP03022932_RS29535 or ECP03022932_RS29530
Subsystem: Lipoate metabolism

1. Selenophosphate Synthase, EC 2.7.9.3
   ATP + Water + Selenide => AMP + hydrogenphosphate + Selenophosphate  (cytosol)
   Genes: ECP03022932_RS14580
Subsystem: Selenoamino acid metabolism

1. Acetyl-CoA:acetoacetyl-CoA transferase, alpha subunit (EC 2.8.3.8), EC 2.8.3.-
   Naphthyl-2-methyl-succinic acid + Succinyl-CoA <=> Naphthyl-2-methyl-succinyl-CoA + Succinate  (cytosol)
   Genes: ECP03022932_RS14925 and ECP03022932_RS14925
Subsystem: Naphthalene degradation